One subsystem of AGORA2 Helicobacter pylori Hp A 8, a genome-scale metabolic model of Helicobacter pylori Hp A 8, version 2.01: 18 reactions and 10 genes.
Reactions are grouped by the subsystem they have in other AGORA2 strains.

reaction | equation | compartment | EC | gene rule | PMID
alcophosphamide:NAD+ oxidoreductase | Aldophosphamide + H+ + NADH <=> Alcophosphamide + NAD+ | cytoplasm | - | DV54_RS09610 or DV54_RS02405 | -
2-carboxybenzaldehyde dehydrogenase | H2O + NAD+ + o-Formylbenzoic acid <=> 2 H+ + NADH + Phthalate | cytoplasm | - | WP_000860900.1 or DV54_RS07210 | -
cis-3-Chloro-2-propene-1-ol:NAD+ oxidoreductase | cis-3-Chloro-2-propene-1-ol + NAD+ <=> cis-3-Chloroallyl aldehyde + H+ + NADH | cytoplasm | - | DV54_RS02405 or DV54_RS09610 | -
5-deoxy-5-fluorocytidine aminohydrolase | 5-Deoxy-5-fluorocytidine + H2O + H+ <=> 5-Deoxy-5-fluorouridine + Ammonium | cytoplasm | - | DV54_RS04625 | -
formaldehyde:NAD+ oxidoreductase (mycothiol-formylating) | formaldehyde + Mycothiol + NAD+ <=> H+ + NADH + S-Formylmycothiol | cytoplasm | - | DV54_RS07210 or WP_000860900.1 | -
ATP:guanidinoethyyl-methyl-phosphate phosphotransferase | ATP + Guanidinoethyl methyl phosphate <=> ADP + H+ + N-Phosphoguanidinoethyl methyl phosphate | cytoplasm | - | DV54_RS04050 | -
Trichloroethanol:NAD+ Oxidoreductase | Chloral Hydrate + H+ + NADH => Trichloroethanol + H2O + NAD+ | cytoplasm | 1.1.1.1 | DV54_RS02405 or DV54_RS09610 | -
4-Hydroxymethylsalicylaldehyde: NAD+ Oxidoreductase | 2-Hydroxy-4-hydroxymethyl-benzaldehyde + H2O + NAD+ <=> 4-Hydroxymethylsalicylate + 2 H+ + NADH | cytoplasm | - | DV54_RS07210 or WP_000860900.1 | -
1-Hydroxy-2-naphthaldehyde: NAD+ Oxidoreductase | 1-Hydroxy-2-naphthaldehyde + H2O + NAD+ <=> 1-Hydroxy-2-naphthoate + 2 H+ + NADH | cytoplasm | - | DV54_RS07210 or WP_000860900.1 | -
4-hydroxy-5-phenyltetrahydro-1,3-oxazin-2-one:NAD+ oxidoreductase | 4-Hydroxy-5-phenyltetrahydro-1,3-oxazin-2-one + NAD+ <=> 5-Phenyl-1,3-oxazinane-2,4-dione + H+ + NADH | cytoplasm | - | DV54_RS09610 or DV54_RS02405 | -
ATP:5-methyldeoxycytidine-5-phosphate phosphotransferase | ATP + Deoxy-5-methylcytidylate <=> 5-Methyldeoxycytidine diphosphate + ADP | cytoplasm | - | WP_001148063.1 | -
3-Methylsalicylaldehyde: NAD+ Oxidoreductase | H2O + 2-Hydroxy-3-methylbenzaldehyde + NAD+ <=> 3-Methylsalicylate + 2 H+ + NADH | cytoplasm | - | WP_000860900.1 or DV54_RS07210 | -
1-Naphthaldehyde: NAD+ Oxidoreductase | 1-Naphthaldehyde + H2O + NAD+ <=> alpha-Naphthoic acid + 2 H+ + NADH | cytoplasm | - | WP_000860900.1 or DV54_RS07210 | -
2-Naphthaldehyde: NAD+ Oxidoreductase | 2-Naphthaldehyde + H2O + NAD+ <=> beta-Naphthoic acid + 2 H+ + NADH | cytoplasm | - | WP_000860900.1 or DV54_RS07210 | -
2-phenyl-1,3-propanediol monocarbamate:NAD+ oxidoreductase | 2-Phenyl-1,3-propanediol monocarbamate + NAD+ <=> 3-Carbamoyl-2-phenylpropionaldehyde + H+ + NADH | cytoplasm | - | DV54_RS09610 or DV54_RS02405 | -
trans-3-Chloro-2-propene-1-ol:NAD+ oxidoreductase | NAD+ + trans-3-Chloro-2-propene-1-ol <=> H+ + NADH + trans-3-Chloroallyl aldehyde | cytoplasm | - | DV54_RS02405 or DV54_RS09610 | -
6-thioinosine 5-monophosphate:NAD+ oxidoreductase | 6-Thioinosine 5-monophosphate + H2O + NAD+ <=> 6-Thioxanthine 5-monophosphate + H+ + NADH | cytoplasm | - | WP_001223730.1 | -
ATP:viomycin O-phosphotransferase | ATP + Viomycin <=> ADP + H+ + O-Phosphoviomycin | cytoplasm | - | DV54_RS05235 or WP_001279222.1 | -

Genes: DV54_RS09610, DV54_RS02405, WP_000860900.1, DV54_RS07210, DV54_RS04625, DV54_RS04050, WP_001148063.1, WP_001223730.1, DV54_RS05235, WP_001279222.1

Subsystem: Xenobiotics metabolism